Pentose phosphate pathway in Acinetobacter baumannii (strain AB0057)
Subsystem of Path2Models BMID000000141096, a genome-scale metabolic model of Acinetobacter baumannii (strain AB0057). It holds 23 reactions and 34 genes.
The model assigns no subsystems; reactions are grouped by the KEGG pathway of their KEGG reaction, so a group may be only a fragment of its pathway. Arrows are two-way because the pipeline did not curate directions.

- D-fructofuranose 1,6-bisphosphate(4-) <-> D-glyceraldehyde 3-phosphate + glycerone phosphate in the intracellular. D-fructose-1,6-bisphosphate D-glyceraldehyde-3-phosphate-lyase (glycerone-phosphate-forming) (EC 4.1.2.13), encoded by AB57_1789 or MetaCyc_GHQY_1791_MONOMER.
- H2O + NADP(+) + D-glyceraldehyde 3-phosphate <-> 2 H(+) + 3-phospho-D-glycerate + NADPH in the intracellular. D-glyceraldehyde 3-phosphate:NADP+ oxidoreductase (EC 1.2.1.9), encoded by AB57_0591 or MetaCyc_GHQY_2931_MONOMER.
- pyruvate + D-glyceraldehyde 3-phosphate <-> 2-dehydro-3-deoxy-6-phosphonato-D-gluconate(3-) in the intracellular. 2-dehydro-3-deoxy-D-gluconate-6-phosphate D-glyceraldehyde-3-phosphate-lyase (EC 4.1.2.-, 4.1.2.14), encoded by AB57_0588 or MetaCyc_GHQY_600_MONOMER.
- H2O + 2-dehydro-3-deoxy-6-phosphonato-D-gluconate(3-) <-> 6-phosphonatooxy-D-gluconate in the intracellular. 6-Phospho-D-gluconate hydro-lyase(2-dehydro-3-deoxy-6-phospho-D-gluconate-forming) (EC 4.2.1.12), encoded by AB57_0587 or MetaCyc_GHQY_599_MONOMER.
- H(+) + 6-phosphonatooxy-D-gluconate + ADP <-> ATP + D-gluconate in the intracellular. ATP:D-Gluconate 6-phosphotransferase (EC 2.7.1.12), encoded by AB57_0590.
- H(+) + 2-dehydro-D-gluconate + NADPH <-> D-gluconate + NADP(+) in the intracellular. D-gluconate:NADP+ 2-oxidoreductase (EC 1.1.1.215), encoded by AB57_2604 or MetaCyc_GHQY_2594_MONOMER.
- H(+) + D-gluconate + FAD <-> H(+) + FADH2 + 2-dehydro-D-gluconate in the intracellular. D-Gluconate:(acceptor) 2-oxidoreductase (EC 1.1.99.3), encoded by AB57_2604.
- H2O + D-glucono-1,5-lactone <-> H(+) + D-gluconate in the intracellular. D-Glucono-1,5-lactone lactonohydrolase (EC 3.1.1.17), no gene assigned.
- sedoheptulose 7-phosphate(2-) + D-glyceraldehyde 3-phosphate <-> D-xylulose 5-phosphate(2-) + D-ribose 5-phosphate in the intracellular. Sedoheptulose-7-phosphate:D-glyceraldehyde-3-phosphate glycolaldehyde transferase (EC 2.2.1.1), encoded by AB57_1046 or AB57_1047 or AB57_1762 or MetaCyc_GHQY_1063_MONOMER or MetaCyc_GHQY_1064_MONOMER or MetaCyc_GHQY_1765_MONOMER.
- H(+) + AMP + 5-phosphoribosyl diphosphate <-> ATP + D-ribose 5-phosphate in the intracellular. ATP:D-ribose-5-phosphate diphosphotransferase (EC 2.7.6.1), encoded by AB57_0882 or AB57_2115 or MetaCyc_GHQY_2112_MONOMER or MetaCyc_GHQY_895_MONOMER.
- D-ribulose 5-phosphate(2-) <-> D-ribose 5-phosphate in the intracellular. D-ribose-5-phosphate aldose-ketose-isomerase (EC 5.3.1.20, 5.3.1.6), encoded by AB57_2251 or MetaCyc_GHQY_2246_MONOMER.
- alpha-D-ribose 1-phosphate(2-) <-> D-ribose 5-phosphate in the intracellular. D-Ribose 1,5-phosphomutase (EC 5.4.2.2, 5.4.2.7), encoded by AB57_0935.
- D-xylulose 5-phosphate(2-) <-> D-ribulose 5-phosphate(2-) in the intracellular. D-Ribulose-5-phosphate 3-epimerase (EC 5.1.3.1), encoded by AB57_0753 or MetaCyc_GHQY_765_MONOMER.
- D-xylulose 5-phosphate(2-) + D-erythrose 4-phosphate(2-) <-> D-glyceraldehyde 3-phosphate + beta-D-fructofuranose 6-phosphate(2-) in the intracellular. D-Fructose 6-phosphate:D-glyceraldehyde-3-phosphate glycolaldehyde transferase (EC 2.2.1.1), encoded by AB57_1046 or AB57_1047 or AB57_1762 or MetaCyc_GHQY_1063_MONOMER or MetaCyc_GHQY_1064_MONOMER or MetaCyc_GHQY_1765_MONOMER.
- D-erythrose 4-phosphate(2-) + beta-D-fructofuranose 6-phosphate(2-) <-> sedoheptulose 7-phosphate(2-) + D-glyceraldehyde 3-phosphate in the intracellular. sedoheptulose-7-phosphate:D-glyceraldehyde-3-phosphate glyceronetransferase (EC 2.2.1.2), encoded by AB57_2386 or MetaCyc_GHQY_2377_MONOMER.
- H2O + D-fructofuranose 1,6-bisphosphate(4-) <-> beta-D-fructofuranose 6-phosphate(2-) + phosphate in the intracellular. D-Fructose-1,6-bisphosphate 1-phosphohydrolase (EC 3.1.3.11), encoded by AB57_3005 or MetaCyc_GHQY_2990_MONOMER.
- beta-D-fructofuranose 6-phosphate(2-) <-> alpha-D-glucose 6-phosphate(2-) in the intracellular. alpha-D-Glucose 6-phosphate ketol-isomerase (EC 5.3.1.9), encoded by AB57_0113 or MetaCyc_GHQY_117_MONOMER.
- alpha-D-glucose 6-phosphate(2-) <-> beta-D-glucose 6-phosphate(2-) in the intracellular. alpha-D-Glucose 6-phosphate ketol-isomerase (EC 5.1.3.15, 5.3.1.9), encoded by AB57_0113.
- H(+) + D-fructofuranose 1,6-bisphosphate(4-) + ADP <-> ATP + beta-D-fructofuranose 6-phosphate(2-) in the intracellular. ATP:D-fructose-6-phosphate 1-phosphotransferase (EC 2.7.1.11), encoded by AB57_3005.
- H(+) + AMP + D-fructofuranose 1,6-bisphosphate(4-) <-> ADP + beta-D-fructofuranose 6-phosphate(2-) in the intracellular. ADP:D-fructose-6-phosphate 1-phosphotransferase (EC 2.7.1.146), encoded by AB57_3005.
- D-glucono-1,5-lactone + Ubiquinol <-> D-glucopyranose + Ubiquinone in the intracellular. D-glucose:ubiquinone oxidoreductase (EC 1.1.5.2), encoded by AB57_2293 or AB57_3351.
- AH2 + D-glucono-1,5-lactone <-> D-glucopyranose + an oxidized electron acceptor in the intracellular. D-glucose:acceptor 1-oxidoreductase (EC 1.1.99.10, 1.1.99.35), encoded by AB57_2293 or AB57_3351.
- H(+) + 2-phospho-D-glycerate + ADP <-> D-glycerate + ATP in the intracellular. ATP:(R)-glycerate 2-phosphotransferase (EC 2.7.1.165, 2.7.1.31), no gene assigned.

Genes: AB57_1789, MetaCyc_GHQY_1791_MONOMER, AB57_3005, MetaCyc_GHQY_2990_MONOMER, AB57_0113, MetaCyc_GHQY_117_MONOMER, AB57_0591, MetaCyc_GHQY_2931_MONOMER, AB57_0588, MetaCyc_GHQY_600_MONOMER, AB57_0882, AB57_2115, MetaCyc_GHQY_2112_MONOMER, MetaCyc_GHQY_895_MONOMER, AB57_1046, AB57_1047, AB57_1762, MetaCyc_GHQY_1063_MONOMER, MetaCyc_GHQY_1064_MONOMER, MetaCyc_GHQY_1765_MONOMER, AB57_2251, MetaCyc_GHQY_2246_MONOMER, AB57_0753, MetaCyc_GHQY_765_MONOMER, AB57_0587, MetaCyc_GHQY_599_MONOMER, AB57_0590, AB57_2293, AB57_3351, AB57_2386, MetaCyc_GHQY_2377_MONOMER, AB57_0935, AB57_2604, MetaCyc_GHQY_2594_MONOMER